One subsystem of AAA028E20 (joshamilton/Hamilton_acI_2017), a genome-scale metabolic model of an organism or community that the file does not name: 5 reactions and 3 genes.
The model file names no subsystems; reactions are grouped by the subsystem or pathway that their identifiers have in BiGG, VMH, KEGG or MetaCyc, so a group may be only a fragment of its pathway.

1. GTP 7,8-8,9-dihydrolase, EC 3.5.4.16
   GTP -> Formamidopyrimidine nucleoside triphosphate  (cytosol)
   Genes: AAA028E20_CDS_1519

2. Formamidopyrimidine nucleoside triphosphate 7,8-8,9-dihydrolase, EC 3.5.4.16
   Formamidopyrimidine nucleoside triphosphate <-> Formate + 2,5-Diaminopyrimidine nucleoside triphosphate  (cytosol)
   Genes: AAA028E20_CDS_1519

3. GTP 7,8-8,9-dihydrolase, EC 3.5.4.16
   2,5-Diaminopyrimidine nucleoside triphosphate <-> 2,5-Diamino-6-(5'-triphosphoryl-3',4'-trihydroxy-2'-oxopentyl)- amino-4-oxopyrimidine  (cytosol)
   Genes: AAA028E20_CDS_1519

4. 2-Amino-4-hydroxy-6-(erythro-1,2,3-trihydroxypropyl), EC 3.5.4.16
   2,5-Diamino-6-(5'-triphosphoryl-3',4'-trihydroxy-2'-oxopentyl)- amino-4-oxopyrimidine -> 7,8-Dihydroneopterin 3'-triphosphate  (cytosol)
   Genes: AAA028E20_CDS_1519

5. chorismate:L-glutamine aminotransferase, EC 2.6.1.85
   Chorismate <-> ADC  (cytosol)
   Genes: AAA028E20_CDS_1256 or AAA028E20_CDS_1659 or AAA028E20_CDS_1659

Genes: AAA028E20_CDS_1519, AAA028E20_CDS_1256, AAA028E20_CDS_1659

Subsystem: Folate biosynthesis